SRR9275469.asm1 (Gibbons-Lab/2021_microbiome_course_data): Xenobiotic tolerance
Organism: an organism or community that the file does not name
11 reactions and 3 genes.
The model file names no subsystems; reactions are grouped by the subsystem or pathway that their identifiers have in BiGG, VMH, KEGG or MetaCyc, so a group may be only a fragment of its pathway.

1. TNT nitroreductase 4 Hydroxylamino 2 6 dinitrotoluene (TNTR1)
   H+ + 2 Nicotinamide adenine dinucleotide phosphate - reduced + 2 4 6 Trinitrotoluene -> 4 Hydroxylamino 2 6 dinitrotoluene + H2O + 2 Nicotinamide adenine dinucleotide phosphate  (cytosol)
   Genes: k141_143_158

2. 2 4 6 dinitrotoluene meisenheimer dihydrideTNT derived hydroxylamines condensation (TNTHAC1)
   4 Hydroxylamino 2 6 dinitrotoluene + 2 4 6 trinitrotoluene Meisenheimer dihydride complex -> N N bis 3 5 dinitrotolyl amine + H2O + Nitrite  (cytosol)
   Genes: none (spontaneous)

3. N N bis 3 5 dinitrotolyl  amine extrusion pump (DNTAep)
   N N bis 3 5 dinitrotolyl amine [cytosol] + H+ [periplasm] -> N N bis 3 5 dinitrotolyl amine [extracellular space] + H+ [cytosol]
   Genes: k141_166_21 and k141_58_129

4. TNT nitroreductase 4 Hydroxylamino 2 6 dinitrotoluene (TNTR1x)
   H+ + 2 Nicotinamide adenine dinucleotide - reduced + 2 4 6 Trinitrotoluene -> 4 Hydroxylamino 2 6 dinitrotoluene + H2O + 2 Nicotinamide adenine dinucleotide  (cytosol)
   Genes: k141_143_158

5. TNT nitroreductase 2 Hydroxylamino 4 6 dinitrotoluene (TNTR2)
   H+ + 2 Nicotinamide adenine dinucleotide phosphate - reduced + 2 4 6 Trinitrotoluene -> 2 Hydroxylamino 4 6 dinitrotoluene + H2O + 2 Nicotinamide adenine dinucleotide phosphate  (cytosol)
   Genes: k141_143_158

6. 2 4 6 dinitrotoluene meisenheimer dihydrideTNT derived hydroxylamines condensation (TNTHAC2)
   2 Hydroxylamino 4 6 dinitrotoluene + 2 4 6 trinitrotoluene Meisenheimer dihydride complex -> N 2 methyl 3 5 dinitrophenyl 4 methyl 3 5 dinitroaniline + H2O + Nitrite  (cytosol)
   Genes: none (spontaneous)

7. N  2 methyl 3 5 dinitrophenyl  4 methyl 3 5 dinitroaniline extrusion pump (MDNTHAep)
   N 2 methyl 3 5 dinitrophenyl 4 methyl 3 5 dinitroaniline [cytosol] + H+ [periplasm] -> N 2 methyl 3 5 dinitrophenyl 4 methyl 3 5 dinitroaniline [extracellular space] + H+ [cytosol]
   Genes: k141_166_21 and k141_58_129

8. TNT nitroreductase 2 Hydroxylamino 4 6 dinitrotoluene (TNTR2x)
   H+ + 2 Nicotinamide adenine dinucleotide - reduced + 2 4 6 Trinitrotoluene -> 2 Hydroxylamino 4 6 dinitrotoluene + H2O + 2 Nicotinamide adenine dinucleotide  (cytosol)
   Genes: k141_143_158

9. TNT nitroreductase Meisenheimer monohydride complex forming (TNTR3)
   H+ + Nicotinamide adenine dinucleotide phosphate - reduced + 2 2 4 6 Trinitrotoluene -> Nicotinamide adenine dinucleotide phosphate + 2 2 4 6 Trinitrotoluene Meisenheimer monohydride complex  (cytosol)

10. TNT nitroreductase Meisenheimer dihydride complex forming (TNTR4)
   H+ + Nicotinamide adenine dinucleotide phosphate - reduced + 2 2 4 6 Trinitrotoluene Meisenheimer monohydride complex -> Nicotinamide adenine dinucleotide phosphate + 2 2 4 6 trinitrotoluene Meisenheimer dihydride complex  (cytosol)

11. 2 4 6 trinitrotoluene extrusion pump (TNTep)
   H+ [periplasm] + 2 4 6 Trinitrotoluene [cytosol] -> H+ [cytosol] + 2 4 6 Trinitrotoluene [extracellular space]
   Genes: k141_166_21 and k141_58_129